AGORA2 Klebsiella pneumoniae UHKPC81: Terpenoid backbone biosynthesis
Organism: Klebsiella pneumoniae UHKPC81
19 reactions and 19 genes.
Reactions are grouped by the subsystem they have in other AGORA2 strains.

1. 1-deoxy-D-xylulose 5-phosphate synthase, EC 4.1.3.37
   Glyceraldehyde 3-phosphate + proton + Pyruvate → Carbon dioxide + 1-deoxy-D-xylulose 5-phosphate  (cytoplasm)
   Genes: 1284812.3.3985.peg

2. 1-deoxy-D-xylulose reductoisomerase, reversible, EC 1.1.1.267
   1-deoxy-D-xylulose 5-phosphate + proton + Nicotinamide adenine dinucleotide phosphate - reduced ⇌ 2-C-methyl-D-erythritol 4-phosphate + Nicotinamide adenine dinucleotide phosphate  (cytoplasm)
   Genes: HK36_RS21635 or WP_019705886.1

3. 2-C-methyl-D-erythritol 4-phosphate cytidylyltransferase, EC 2.7.7.60
   2-C-methyl-D-erythritol 4-phosphate + CTP + proton → 4-(cytidine 5-diphospho)-2-C-methyl-D-erythritol + Diphosphate  (cytoplasm)
   Genes: HK36_RS21195 or WP_020801752.1

4. 4-(cytidine 5-diphospho)-2-C-methyl-D-erythritol kinase, EC 2.7.1.148
   4-(cytidine 5-diphospho)-2-C-methyl-D-erythritol + ATP → 2-phospho-4-(cytidine 5-diphospho)-2-C-methyl-D-erythritol + ADP + proton  (cytoplasm)
   Genes: HK36_RS03920

5. 2-C-methyl-D-erythritol 2,4-cyclodiphosphate synthase, EC 4.6.1.12
   2-phospho-4-(cytidine 5-diphospho)-2-C-methyl-D-erythritol → 2-C-methyl-D-erythritol 2,4-cyclodiphosphate + CMP  (cytoplasm)
   Genes: WP_002915113.1 or HK36_RS21190

6. 2C-methyl-D-erythritol 2,4 cyclodiphosphate dehydratase, EC 1.17.7.1
   2-C-methyl-D-erythritol 2,4-cyclodiphosphate + Nicotinamide adenine dinucleotide - reduced → 1-hydroxy-2-methyl-2-(E)-butenyl 4-diphosphate + Water + Nicotinamide adenine dinucleotide  (cytoplasm)
   Genes: HK36_RS24700

7. 1-hydroxy-2-methyl-2-(E)-butenyl 4-diphosphate reductase (dmpp), EC 1.17.1.2
   1-hydroxy-2-methyl-2-(E)-butenyl 4-diphosphate + proton + Nicotinamide adenine dinucleotide - reduced → Dimethylallyl diphosphate + Water + Nicotinamide adenine dinucleotide  (cytoplasm)
   Genes: HK36_RS02415 or WP_002887979.1

8. Dimethylallyl-diphosphate:aspulvinone-E dimethylallyltransferase
   Aspulvinone E + 2 Dimethylallyl diphosphate ⇌ Aspulvinone H + 2 Diphosphate  (cytoplasm)
   Genes: HK36_RS09475

9. 4-hydroxy-3-methylbut-2-enyl diphosphate reductase (NADP), reversible, EC 1.17.1.2
   1-hydroxy-2-methyl-2-(E)-butenyl 4-diphosphate + proton + Nicotinamide adenine dinucleotide phosphate - reduced ⇌ Dimethylallyl diphosphate + Water + Nicotinamide adenine dinucleotide phosphate  (cytoplasm)
   Genes: HK36_RS02415 or WP_002887979.1

10. dimethylallyl-diphosphate:leachianone-G 2-dimethylallyltransferase
   Dimethylallyl diphosphate + Leachianone G ⇌ Diphosphate + Sophoraflavanone G  (cytoplasm)
   Genes: HK36_RS22100 or WP_032447320.1

11. dimethylallyl-diphosphate:naringenin 8-dimethylallyltransferase
   Dimethylallyl diphosphate + Naringenin ⇌ Flavaprenin + Diphosphate  (cytoplasm)
   Genes: HK36_RS03300 or WP_002882914.1

12. 1-hydroxy-2-methyl-2-(E)-butenyl 4-diphosphate reductase (ipdp), EC 1.17.1.2
   1-hydroxy-2-methyl-2-(E)-butenyl 4-diphosphate + proton + Nicotinamide adenine dinucleotide - reduced → Water + Isopentenyl diphosphate + Nicotinamide adenine dinucleotide  (cytoplasm)
   Genes: HK36_RS02415 or WP_002887979.1

13. geranylgeranyltranstransferase, EC 2.5.1.81
   2-trans,6-trans,10-trans-geranylgeranyl diphosphate(3-) + Isopentenyl diphosphate → all-trans-Pentaprenyl diphosphate + Diphosphate  (cytoplasm)
   Genes: WP_004144907.1 or HK36_RS15635

14. trans-pentaprenyltranstransferase, EC 2.5.1.90
   Isopentenyl diphosphate + all-trans-Pentaprenyl diphosphate → all-trans-Hexaprenyl diphosphate + Diphosphate  (cytoplasm)
   Genes: WP_004144907.1 or HK36_RS15635

15. trans-hexaprenyltranstransferase, EC 2.5.1.30
   all-trans-Hexaprenyl diphosphate + Isopentenyl diphosphate → all-trans-Heptaprenyl diphosphate + Diphosphate  (cytoplasm)
   Genes: WP_004144907.1 or HK36_RS15635

16. all-trans-Heptaprenyltransferase, EC 2.5.1.90
   all-trans-Heptaprenyl diphosphate + Isopentenyl diphosphate → all-trans-Octaprenyl diphosphate + Diphosphate  (cytoplasm)
   Genes: HK36_RS15635 or WP_004144907.1

17. isopentenyl-diphosphateNAD(P)+ oxidoreductase, EC 1.17.1.2
   1-hydroxy-2-methyl-2-(E)-butenyl 4-diphosphate + proton + Nicotinamide adenine dinucleotide phosphate - reduced → Water + Isopentenyl diphosphate + Nicotinamide adenine dinucleotide phosphate  (cytoplasm)
   Genes: HK36_RS02415 or WP_002887979.1

18. S-prenyl-L-cysteine:oxygen oxidoreductase
   Water + O2 + Prenyl-L-cysteine → L-cysteine + Hydrogen peroxide + Prenal  (cytoplasm)
   Genes: WP_002886721.1

19. solanesyl-diphosphate:4-hydroxybenzoate nonaprenyltransferase
   4-hydroxybenzoate + all-trans-Nonaprenyl diphosphate; solanesyl diphosphate ⇌ Nonaprenyl-4-hydroxybenzoate + Diphosphate  (cytoplasm)
   Genes: HK36_RS09475